# De Novo Triacylglycerol Biosynthesis TG(14:1(9Z)/24:1(15Z)/20:3(8Z,11Z,14Z)) (SMP0140023, PW141691)

Organism: Mus musculus
Category: Metabolite Pathway / Metabolic
Propagated by homology from PW033520

## Summary
A triglyceride (TG, triacylglycerol, TAG, or triacylglyceride) is an ester derived from glycerol and three fatty acids. Triglycerides are the main constituents of body fat in humans and other animals, as well as vegetable fat. They are also present in the blood to enable the bidirectional transference of adipose fat and blood glucose from the liver, and are a major component of human skin oils. (Wikipedia) De novo biosynthesis of triglycerides is also known as the phosphatidic acid pathway, and it is mainly associated with the liver and adipose tissue. All membrane-localized enzymes are coloured dark green in the image. First, dihydroxyacetone phosphate (or glycerone phosphate) from glycolysis is used by the cytosolic enzyme glycerol-3-phosphate dehydrogenase [NAD(+)] to synthesize sn-glycerol 3-phosphate. Second, the mitochondrial outer membrane enzyme glycerol-3-phosphate acyltransferase esterifies an acyl-group to the sn-1 position of sn-glycerol 3-phosphate to form 1-acyl-sn-glycerol 3-phosphate (lysophosphatidic acid or LPA). The next three steps are localized to the endoplasmic reticulum membrane. The enzyme 1-acyl-sn-glycerol-3-phosphate acyltransferase converts LPA into phosphatidic acid (1,2-diacyl-sn-glycerol 3-phosphate) by esterifying an acyl-group to the sn-2 position of the glycerol backbone. Next, magnesium-dependent phosphatidate phosphatase catalyzes the conversion of phosphatidic acid into diacylglycerol. Last, the enzyme diacylglycerol O-acyltransferase synthesizes triacylglycerol from diacylglycerol and a fatty acyl-CoA.

## Proteins
Glycerol-3-phosphate dehydrogenase [NAD(+)], cytoplasmic (Gpd1, P13707); Glycerol-3-phosphate dehydrogenase [NAD(+)], cytoplasmic (Gpd1, Q5DTS5); Glycerol-3-phosphate acyltransferase; 1-acyl-sn-glycerol-3-phosphate acyltransferase

## Genes in the diagram
Gpam, Agpat1, Lpin1, Dgat1

## Metabolites
Coenzyme A; DG(14:1(9Z)/24:1(15Z)/0:0); Dihomo-γ-Linolenoyl-CoA; Dihydroxyacetone phosphate; Glycerol 3-phosphate; Hydrogen Ion; LysoPA(14:1(9Z)/0:0); Myristoleoyl-CoA; NAD; NADH; Nervonoyl-CoA; PA(14:1(9Z)/24:1(15Z)); Phosphate; TG(14:1(9Z)/24:1(15Z)/20:3(8Z,11Z,14Z)); Water

## Reactions among these elements
1. Dihydroxyacetone phosphate + NADH => Glycerol 3-phosphate + NAD; catalyst: Glycerol-3-phosphate dehydrogenase [NAD(+)], cytoplasmic (Gpd1)
2. Myristoleoyl-CoA + Glycerol 3-phosphate => Coenzyme A + LysoPA(14:1(9Z)/0:0); catalyst: Glycerol-3-phosphate acyltransferase (Gpam)
3. LysoPA(14:1(9Z)/0:0) + Nervonoyl-CoA => Coenzyme A + PA(14:1(9Z)/24:1(15Z)); catalyst: 1-Acyl-sn-glycerol-3-phosphate acyltransferase (Agpat2)
4. PA(14:1(9Z)/24:1(15Z)) + Water => DG(14:1(9Z)/24:1(15Z)/0:0) + Phosphate; catalyst: Phosphatidate phosphatase (Lpin1)
5. DG(14:1(9Z)/24:1(15Z)/0:0) + Dihomo-γ-Linolenoyl-CoA => TG(14:1(9Z)/24:1(15Z)/20:3(8Z,11Z,14Z)) + Coenzyme A; catalyst: Diacylglycerol O-acyltransferase

## References
PMID 3027100, PMID 3755721, PMID 3015943, PMID 1721057, PMID 16682971, PMID 16141072, PMID 9299423, PMID 14656967, PMID 15367102, PMID 11792863, PMID 11138012, PMID 9789033